PlantCoreMetabolism v2.0.0 (cropsinsilico/tissue-specific-FBA-models): purinedegradationIII(anaerobic)
Organism: an organism or community that the file does not name
4 reactions.

reaction | equation | compartment | EC | gene rule | PMID
1.2.1.2_RXN_p: 1.2.1.2-RXN:NIL | NAD + Formate → CARBON-DIOXIDE + NADH | plastid | 1.2.1.2 | - | -
1.2.1.2_RXN_m: 1.2.1.2-RXN:NIL | Formate + NAD → NADH + CARBON-DIOXIDE | mitochondrion | 1.2.1.2 | - | -
FORMATETHFLIG_RXN_p: FORMATETHFLIG-RXN:Formate--tetrahydrofolate ligase | 0.1 aATP [plastid] + Tetrahydrofolate [plastid] + 0.9 ATP [plastid] + Formate [plastid] + 0.4 H+ [plastid] → 10-FORMYL-THF [plastid] + 0.2 aADP [plastid] + 0.7 Pi [cytoplasm] + 0.3 aPi [cytoplasm] + 0.8 ADP [plastid] | several | 6.3.4.3 | - | -
METHENYLTHFCYCLOHYDRO_RXN_c: METHENYLTHFCYCLOHYDRO-RXN:Methenyltetrahydrofolate cyclohydrolase | 5-10-METHENYL-THF + H2O → 10-FORMYL-THF + H+ | cytoplasm | 3.5.4.9 | - | -